Pathway: Caprolactam degradation - Mycobacterium avium subsp. paratuberculosis E1
KEGG pathway mavi00930
Organism: Mycobacterium avium subsp. paratuberculosis E1 (Prokaryotes > Bacteria > Actinomycetota > Mycobacterium)
The steps and any description are KEGG's general ones. This genome's genes are matched to them by orthology.
Class: Metabolism > Xenobiotics biodegradation and metabolism

Reactions:
- Cyclohexanone => epsilon-Caprolactone. Cyclohexanone + Oxygen + NADPH + H+ <=> epsilon-Caprolactone + NADP+ + H2O (R02231, EC 1.14.13.22). Catalysed by cyclohexanone monooxygenase: RC58_01260.
- Adipyl-CoA => 5-Carboxy-2-pentenoyl-CoA. Adipyl-CoA + FAD <=> 5-Carboxy-2-pentenoyl-CoA + FADH2 (R06943, EC 1.3.99.-). Catalysed by acyl-CoA dehydrogenase: RC58_07010.
- 5-Carboxy-2-pentenoyl-CoA => (3S)-3-Hydroxyadipyl-CoA. 5-Carboxy-2-pentenoyl-CoA + H2O <=> (3S)-3-Hydroxyadipyl-CoA (R06942, EC 4.2.1.17). Catalysed by enoyl-CoA hydratase: RC58_03465, RC58_07540, RC58_13175, RC58_14070; 3-hydroxyacyl-CoA dehydrogenase / enoyl-CoA hydratase / 3-hydroxybutyryl-CoA epimerase: RC58_10550, RC58_15215.
- (3S)-3-Hydroxyadipyl-CoA => 3-Oxoadipyl-CoA. (3S)-3-Hydroxyadipyl-CoA + NAD+ <=> 3-Oxoadipyl-CoA + NADH + H+ (R06941, EC 1.1.1.35). Catalysed by 3-hydroxyacyl-CoA dehydrogenase / enoyl-CoA hydratase / 3-hydroxybutyryl-CoA epimerase: RC58_10550, RC58_15215.
- Cyclohexane => Cyclohexanol. Cyclohexane + Oxygen + NADH + H+ <=> Cyclohexanol + NAD+ + H2O (R06945, EC 1.14.15.3). Catalysed by alkane 1-monooxygenase: RC58_01995.
